Purine metabolism in Legionella pneumophila subsp. pneumophila str. Thunder Bay
Subsystem of 1199191.3 (emmamglass/PATHGENN), a genome-scale metabolic model of Legionella pneumophila subsp. pneumophila str. Thunder Bay. It holds 75 reactions and 94 genes.
The model file names no subsystems; reactions are grouped by the subsystem or pathway that their identifiers have in BiGG, VMH, KEGG or MetaCyc, so a group may be only a fragment of its pathway.
The model names genes by KEGG entries, such as lpa:lpa_01464. These are probably homologs, not this organism's own genes.

reaction | equation | compartment | EC | gene rule | PMID
rxn38233_c: 3.6.4.9-RXN | H2O + ATP => ADP + Phosphate + H+ | cytosol | 3.6.1.15, 3.6.1.3, 3.6.1.5 | lpa:lpa_01464 or lpn:lpg1626 or saf:SULAZ_1426 or pen:PSEEN1365 or lpn:lpg0971 or asan:AWM72_03570 or lpm:LP6_0999 or xau:Xaut_4589 or cfm:BJL90_02685 or spoa:EQM13_00950 or pdx:Psed_6401 or gps:C427_1952 or lph:LPV_1804 or lpn:lpg0231 or coh:EAV92_14570 or saci:Sinac_7086 or lpn:lpg2691 | -
rxn33337_c: ADP phosphohydrolase | H2O + ADP => Phosphate + AMP + 2 H+ | cytosol | 3.6.1.5 | lpa:lpa_01464 or lpn:lpg0971 | -
rxn38239_c: 3.6.5.1-RXN | GTP + H2O => GDP + Phosphate + H+ | cytosol | 3.6.1.15, 3.6.1.5, 3.6.5.1 | lpa:lpa_01464 or lpn:lpg0971 | -
rxn30413_c: Nucleoside-Diphosphatase (Gdp), Golgi | H2O + GDP => GMP + Phosphate + 2 H+ | cytosol | 3.6.1.42, 3.6.1.5, 3.6.1.6 | lpa:lpa_01464 or lpn:lpg0971 | -
rxn30908_c: 5'-AMP nucleotidase | H2O + GMP <=> Guanosine + Phosphate | cytosol | 3.1.3.5 | lpn:lpg2677 or bana:BARAN1_0251 or mdv:C5Q96_06450 or pcay:FRD00_28655 or mes:Meso_2725 or lpn:lpg1282 | -
rxn35440_c: Guanosine 3',5'-Cyclic Phosphate 5'-Nucleotidohydrolase, Nucleus | cGMP + H2O <=> H+ + GMP | cytosol | 3.1.4.17, 3.1.4.35 | lpn:lpg1945 | -
rxn32176_c: Guanylate Kinase | ATP + H+ + GMP <=> ADP + GDP | cytosol | 2.7.4.8 | lpn:lpg2010 or poc:NCTC13071_00805 | -
rxn33256_c: Guanine Deaminase | H2O + H+ + Guanine => XAN + NH3 | cytosol | 3.5.4.3 | lpn:lpg1985 or lpu:LPE509_02044 | -
rxn33365_c: Xmp:Pyrophosphate Phosphoribosyltransferase | PRPP + XAN => PPi + H+ + XMP | cytosol | 2.4.2.22, 2.4.2.8 | lpn:lpg1519 | -
rxn33762_c: Xanthosine 5'-Phosphate Phosphohydrolase | XMP + H2O => Xanthosine + Phosphate | cytosol | 3.1.3.5 | lpn:lpg2677 or bana:BARAN1_0251 or mdv:C5Q96_06450 or pcay:FRD00_28655 or mes:Meso_2725 or lpn:lpg1282 | -
rxn27944_c: IMP dehydrogenase | H2O + NAD + IMP <=> NADH + H+ + XMP | cytosol | 1.1.1.205 | lpn:lpg1723 or lpn:lpg2843 | -
rxn27919_c: Gmp Synthetase | ATP + NH3 + XMP => PPi + AMP + 3 H+ + GMP | cytosol | 6.3.4.1, 6.3.5.2 | ftu:FTT_0909 or lpn:lpg1722 | -
rxn38134_c: GMP synthase | H2O + ATP + L-Glutamine + XMP => PPi + AMP + L-Glutamate + 3 H+ + GMP | cytosol | 6.3.5.2 | ftu:FTT_0909 or lpn:lpg1722 | -
rxn33382_c: Xanthosine:Orthophosphate Ribosyltransferase | Ribose 1-phosphate + XAN => Phosphate + Xanthosine | cytosol | 2.4.2.-, 2.4.2.1 | lpn:lpg1434 | -
rxn33193_c: Gtp Diphosphokinase | ATP + GTP <=> AMP + 2 H+ + Guanosine 5'-triphosphate,3'-diphosphate | cytosol | 2.7.6.5 | lph:LPV_2311 or lpn:lpg1457 | -
rxn33412_c: Guanosine-5'-Triphosphate,3'-Diphosphate Pyrophosphatase | Guanosine 5'-triphosphate,3'-diphosphate + H2O => Guanosine 3',5'-bis(diphosphate) + Phosphate + H+ | cytosol | 3.6.1.11, 3.6.1.40 | tid:Thein_0147 or tav:G4V39_10830 or cthi:THC_1650 | -
rxn33062_c: Guanosine-3',5'-bis(diphosphate) 3'-pyrophosphohydrolase | H2O + Guanosine 3',5'-bis(diphosphate) => PPi + GDP | cytosol | 3.1.7.2 | lph:LPV_2311 | -
rxn31973_c: 5'-Nucleotidase | H2O + AMP => Adenosine + Phosphate | cytosol | 3.1.3.5 | lpn:lpg2677 or bana:BARAN1_0251 or mdv:C5Q96_06450 or pcay:FRD00_28655 or mes:Meso_2725 or lpn:lpg1282 | -
rxn31942_c: Adenosine Deaminase | H2O + H+ + Adenosine <=> NH3 + Inosine | cytosol | 3.5.4.4 | lpn:lpg0580 or lpn:lpg0497 | -
rxn30907_c: 5'-AMP nucleotidase | H2O + IMP <=> Inosine + Phosphate | cytosol | 3.1.3.5, 3.1.3.99 | lpn:lpg2677 or bana:BARAN1_0251 or mdv:C5Q96_06450 or pcay:FRD00_28655 or mes:Meso_2725 or lpn:lpg1282 | -
rxn33474_c: 2'-Deoxyadenosine 5'-monophosphate phosphohydrolase | dAMP + H2O => Deoxyadenosine + Phosphate | cytosol | 3.1.3.5 | lpn:lpg2677 or bana:BARAN1_0251 or mdv:C5Q96_06450 or pcay:FRD00_28655 or mes:Meso_2725 or lpn:lpg1282 | -
rxn32204_c: Deoxyadenosine Aminohydrolase | H2O + H+ + Deoxyadenosine <=> Deoxyinosine + NH3 | cytosol | 3.5.4.4 | lpn:lpg0580 or lpn:lpg0497 | -
rxn33490_c: Sulfate Adenylyltransferase | APS + PPi => Sulfate + ATP | cytosol | 2.7.7.4 | acry:AC20117_02190 or pmob:HG718_01310 or nio:NITINOP_1277 or rpe:RPE_1761 or nde:NIDE0411 or arb:A9P82_09380 | -
rxn01962_c: XTP pyrophosphohydrolase | XTP + H2O => PPi + 2 H+ + XMP | cytosol | 3.6.1.-, 3.6.1.19, 3.6.1.66 | lpn:lpg2484 or cst:CLOST_0588 or pbq:C3V37_07720 | -
rxn33568_c: GTP diphosphohydrolase (diphosphate-forming) | H2O + GTP => PPi + 2 H+ + GMP | cytosol | 3.6.1.19, 3.6.1.8 | lpn:lpg2484 or pen:PSEEN1365 or cst:CLOST_0588 or pbq:C3V37_07720 | -
rxn33891_c: ATP Pyrophosphatase | H2O + ATP => PPi + AMP + 2 H+ | cytosol | 3.6.1.8 | pen:PSEEN1365 | -
rxn35431_c: APS:ATP adenylyltransferase | ATP + APS => Sulfate + H+ + AppppA | cytosol | 2.7.7.53 | pfi:PFC_04760 | -
rxn35438_c: Bis(5'-Nucleosyl)-Tetraphosphatase (Symmetrical) | AppppA + H2O <=> 2 ADP | cytosol | 3.6.1.41 | lpu:LPE509_00086 or pphe:PP2015_981 | -
rxn35428_c: ADP:ATP adenylyltransferase | ATP + ADP => Phosphate + H+ + AppppA | cytosol | 2.7.7.53 | pfi:PFC_04760 | -
rxn35429_c: Adenylate Cyclase, Nucleus | ATP => PPi + H+ + cAMP | cytosol | 4.6.1.1 | tmc:LMI_0371 or lpu:LPE509_02539 or ter:Tery_3412 or laj:A0128_13860 or lpu:LPE509_01452 or lpn:lpg1322 or cyc:PCC7424_5004 or dco:SAMEA4475696_0781 or lph:LPV_1280 or lfs:HFV01_24045 or lpn:lpg1490 or oac:Oscil6304_5106 or arp:NIES39_E02730 or rhl:LPU83_pLPU83d0820 or oxy:HCG48_24790 | -
rxn35432_c: Adenosine 3',5'-Phosphate 5'-Nucleotidohydrolase, Nucleus | cAMP + H2O => AMP + H+ | cytosol | 3.1.4.17, 3.1.4.53 | lpn:lpg1945 or metb:AW729_01355 | -
rxn35443_c: Guanylate Cyclase, Nucleus | GTP => PPi + H+ + cGMP | cytosol | 4.6.1.1, 4.6.1.2 | tmc:LMI_0371 or lpu:LPE509_02539 or ter:Tery_3412 or laj:A0128_13860 or lpu:LPE509_01452 or lpn:lpg1322 or cyc:PCC7424_5004 or dco:SAMEA4475696_0781 or lph:LPV_1280 or lfs:HFV01_24045 or lpn:lpg1490 or oac:Oscil6304_5106 or arp:NIES39_E02730 or rhl:LPU83_pLPU83d0820 or oxy:HCG48_24790 | -
rxn16356_c: Urate,Nadh:Oxygen Oxidoreductase (5-Hydroxyisourate Forming) | Urate + NADH + O2 + H+ => 5-Hydroxyisourate + H2O + NAD | cytosol | 1.14.13.113 | kgy:EHF36_08190 | -
rxn35442_c: GTP:pyruvate 2-O-phosphotransferase | GDP + Phosphoenolpyruvate + H+ <=> Pyruvate + GTP | cytosol | 2.7.1.40 | lpn:lpg0136 | -
rxn35430_c: dATP:pyruvate O2-phosphotransferase | Phosphoenolpyruvate + H+ + dGDP <=> Pyruvate + dGTP | cytosol | 2.7.1.40 | lpn:lpg0136 | -
rxn35439_c: dATP:pyruvate 2-O-phosphotransferase | Phosphoenolpyruvate + H+ + dADP <=> Pyruvate + dATP | cytosol | 2.7.1.40 | lpn:lpg0136 | -
rxn31847_c: Dadp Phosphotransferase | ATP + dADP <=> ADP + dATP | cytosol | 2.7.4.6 | lpu:LPE509_01654 | -
rxn01352_c: dGTP triphosphohydrolase | dGTP + H2O <=> Triphosphate + Deoxyguanosine + H+ | cytosol | 3.1.5.1 | lpn:lpg1080 or has:Halsa_1661 or lpu:LPE509_01311 | -
rxn32974_c: 2'-Deoxyguanosine 5'-triphosphate diphosphohydrolase | H2O + dGTP => PPi + 2 H+ + dGMP | cytosol | 3.6.1.-, 3.6.1.19 | lpn:lpg2484 or cst:CLOST_0588 or pbq:C3V37_07720 | -
rxn32378_c: 2'-Deoxyguanosine 5'-monophosphate phosphohydrolase | dGMP + H2O => Deoxyguanosine + Phosphate | cytosol | 3.1.3.5 | lpn:lpg2677 or bana:BARAN1_0251 or mdv:C5Q96_06450 or pcay:FRD00_28655 or mes:Meso_2725 or lpn:lpg1282 | -
rxn32939_c: Dgmp Phosphotransferase | ATP + H+ + dGMP <=> ADP + dGDP | cytosol | 2.7.4.12, 2.7.4.8 | lpn:lpg2010 or poc:NCTC13071_00805 | -
rxn33383_c: Dgdp Phosphotransferase | ATP + dGDP <=> ADP + dGTP | cytosol | 2.7.4.6 | lpu:LPE509_01654 | -
rxn30429_c: 2'-Deoxyguanosine 5'-diphosphate:oxidized-thioredoxin | GDP + trdrd <=> H2O + dGDP + trdox | cytosol | 1.17.4.1 | lpn:lpg1774 or lpu:LPE509_01414 | -
rxn30428_c: 2'-Deoxyadenosine 5'-diphosphate:oxidized-thioredoxin | ADP + trdrd <=> H2O + dADP + trdox | cytosol | 1.17.4.1 | lpn:lpg1774 or lpu:LPE509_01414 | -
rxn32473_c: Atp:Damp Phosphotransferase | ATP + H+ + dAMP <=> ADP + dADP | cytosol | 2.7.4.11, 2.7.4.3 | lpu:LPE509_01792 | -
rxn14393_c: ATP:ADP phosphatransferase | => | several | - | lpu:LPE509_01654 | - Closed in the default model.
rxn33024_c: Gdp Phosphotransferase | ATP + GDP <=> ADP + GTP | cytosol | 2.7.4.6 | lpu:LPE509_01654 | -
rxn02517_c: Atp:Didp Phosphotransferase | dIDP + ATP <=> dITP + ADP | cytosol | 2.7.4.6 | lpu:LPE509_01654 | -
rxn02518_c: 2'-Deoxyinosine-5'-triphosphate pyrophosphohydrolase | dITP + H2O => dIMP + PPi + 2 H+ | cytosol | 3.6.1.-, 3.6.1.19 | lpn:lpg2484 or cst:CLOST_0588 or pbq:C3V37_07720 | -
rxn27688_c: Adenylylsulfate Kinase | ATP + APS <=> 3-phosphoadenylylsulfate + ADP + H+ | cytosol | 2.7.1.25 | pmob:HG718_01310 or nio:NITINOP_1277 or rpe:RPE_1761 or nde:NIDE0411 | -
rxn32969_c: Hypoxanthine Phosphoribosyltransferase | HYXN + PRPP => PPi + H+ + IMP | cytosol | 2.4.2.8 | lpn:lpg1519 | -
rxn27686_c: ADENYLOSUCCINATE-SYNTHASE-RXN | GTP + L-Aspartate + IMP => Adenylosuccinate + Phosphate + GDP + 2 H+ | cytosol | 6.3.4.4 | lpn:lpg0486 | -
rxn27708_c: 6-N-(1,2-dicarboxyethyl)AMP AMP-lyase | Adenylosuccinate <=> AMP + Fumarate | cytosol | 4.3.2.2 | lpm:LP6_2201 | -
rxn35698_c: 6-N-(1,2-Dicarboxyethyl)Amp Amp-Lyase | SAICAR <=> Fumarate + AICAR | cytosol | 4.3.2.2 | lpm:LP6_2201 | -
rxn27692_c: 10-Formyltetrahydrofolate:5'-phosphoribosyl-5-amino-4- | 10-Formyltetrahydrofolate + AICAR <=> FAICAR + Tetrahydrofolate | cytosol | 2.1.2.3 | lpn:lpg0460 | -
rxn32750_c: Phosphoribosylglycinamide Formyltransferase | 10-Formyltetrahydrofolate + GAR <=> H+ + Tetrahydrofolate + N-Formyl-GAR | cytosol | 2.1.2.2 | lpn:lpg1672 | -
rxn32174_c: Phosphoribosylformylglycinamidine Synthase | N-Formyl-GAR + H2O + ATP + L-Glutamine => 5'-Phosphoribosylformylglycinamidine + ADP + Phosphate + L-Glutamate + H+ | cytosol | 6.3.5.3 | hco:LOKO_01542 or taci:TDSAC_1210 | -
rxn32851_c: Phosphoribosylformylglycinamidine Cyclo-Ligase | ATP + 5'-Phosphoribosylformylglycinamidine <=> ADP + Phosphate + H+ + AIR | cytosol | 6.3.3.1 | lpu:LPE509_01517 | -
rxn05114_c: 5-Amino-1-(5-Phospho-D-Ribosyl)Imidazole:Carbon-Dioxide Ligase (Adp-Forming) | AIR + ATP + H2CO3 => 5-phosphoribosyl-5-carboxyaminoimidazole + ADP + Phosphate + 2 H+ | cytosol | 6.3.4.18 | lpn:lpg0217 | -
rxn30710_c: IMP 1,2-hydrolase (decyclizing) | FAICAR => H2O + IMP | cytosol | 2.1.2.3, 3.5.4.10 | lpn:lpg0460 | -
rxn38024_c: ADENPRIBOSYLTRAN-RXN | Adenine + PRPP => PPi + AMP + H+ | cytosol | 2.4.2.7, 2.4.2.8 | lpn:lpg1519 or syf:Synpcc7942_2454 | -
rxn32386_c: Diphosphate 5-Phospho-Alpha-D-Ribosyltransferase | PRPP + Guanine => PPi + H+ + GMP | cytosol | 2.4.2.22, 2.4.2.7, 2.4.2.8 | lpn:lpg1519 or syf:Synpcc7942_2454 | -
rxn03039_c: 1-(5'-Phosphoribosyl)-5-Amino-4-Imidazolecarboxamide:Pyrophosphate Phosphoribosyltransferase | 5-Amino-4-imidazolecarboxyamide + PRPP => AICAR + PPi + H+ | cytosol | 2.4.2.7 | syf:Synpcc7942_2454 | -
rxn37546_c: Phosphoribosylaminoimidazole-Succinocarboxamide Synthetase | 5'-Phosphoribosyl-4-carboxy-5-aminoimidazole + ATP + L-Aspartate => SAICAR + ADP + Phosphate + 2 H+ | cytosol | 6.3.2.6 | lpu:LPE509_01519 | -
rxn19141_c: Allantoinase | (S)-(+)-allantoin + H2O => Allantoate + H+ | cytosol | 3.5.2.5 | lpu:LPE509_01559 | -
rxn02761_c: (S)(+)-Allantoin racemase | Allantoin <=> (R)-Allantoin | cytosol | 5.1.99.3 | lpu:LPE509_01198 | -
rxn28100_c: Glutamine Ribosylpyrophosphate 5-Phosphate Amidotransferase | H2O + L-Glutamine + PRPP => PPi + L-Glutamate + H+ + 5-Phosphoribosylamine | cytosol | 2.4.2.14 | lpn:lpg1674 | -
rxn27916_c: Phosphoribosylglycinamide Synthetase | 5-Phosphoribosylamine + ATP + Glycine => GAR + ADP + Phosphate + H+ | cytosol | 6.3.4.13 | lpn:lpg1673 | -
rxn05115_c: 5-carboxyamino-1-(5-phospho-D-ribosyl)imidazole carboxymutase | 5'-Phosphoribosyl-4-carboxy-5-aminoimidazole => H+ + 5-phosphoribosyl-5-carboxyaminoimidazole | cytosol | 5.4.99.18 | lpn:lpg0218 | -
rxn27685_c: Adenylokinase | ATP + AMP + H+ <=> 2 ADP | cytosol | 2.7.4.3 | lpu:LPE509_01792 | -
rxn28560_c: Adp-Ribose Pyrophosphatase | ADPribose + H2O => AMP + 2 H+ + ribose-5-phosphate | cytosol | 3.6.1.-, 3.6.1.13, 3.6.1.21 | lpu:LPE509_00732 | -
rxn33663_c: Idp Phosphohydrolase | IDP + H2O => IMP + Phosphate + 2 H+ | cytosol | 3.6.1.5, 3.6.1.6, 3.6.1.64 | lpa:lpa_01464 or lpn:lpg0971 | -
rxn00513_c: Itp Phosphohydrolase | ITP + H2O => Phosphate + H+ + IDP | cytosol | 3.6.1.-, 3.6.1.15, 3.6.1.5 | lpa:lpa_01464 or lpn:lpg0971 | -
rxn33573_c: ATP:IDP phosphotransferase | ATP + IDP <=> ADP + ITP | cytosol | 2.7.4.6 | lpu:LPE509_01654 | -
rxn32148_c: Inosine 5'-triphosphate pyrophosphohydrolase | H2O + ITP => PPi + 2 H+ + IMP | cytosol | 3.6.1.-, 3.6.1.19, 3.6.1.8 | lpn:lpg2484 or pen:PSEEN1365 or cst:CLOST_0588 or pbq:C3V37_07720 | -

Genes: tid:Thein_0147, tav:G4V39_10830, cthi:THC_1650, lpa:lpa_01464, lpn:lpg1626, saf:SULAZ_1426, pen:PSEEN1365, lpn:lpg0971, asan:AWM72_03570, lpm:LP6_0999, xau:Xaut_4589, cfm:BJL90_02685, spoa:EQM13_00950, pdx:Psed_6401, gps:C427_1952, lph:LPV_1804, lpn:lpg0231, coh:EAV92_14570, saci:Sinac_7086, lpn:lpg2691, lpn:lpg1985, lpu:LPE509_02044, lpu:LPE509_00086, pphe:PP2015_981, lph:LPV_2311, lpn:lpg1457, lpn:lpg2677, bana:BARAN1_0251, mdv:C5Q96_06450, pcay:FRD00_28655, mes:Meso_2725, lpn:lpg1282, lpn:lpg1673, lpn:lpg1080, has:Halsa_1661, lpu:LPE509_01311, lpn:lpg0217, hco:LOKO_01542, taci:TDSAC_1210, lpn:lpg1945, metb:AW729_01355, acry:AC20117_02190, pmob:HG718_01310, nio:NITINOP_1277, rpe:RPE_1761, nde:NIDE0411, arb:A9P82_09380, lpn:lpg1672, lpn:lpg2484, cst:CLOST_0588, pbq:C3V37_07720, pfi:PFC_04760, tmc:LMI_0371, lpu:LPE509_02539, ter:Tery_3412, laj:A0128_13860, lpu:LPE509_01452, lpn:lpg1322, cyc:PCC7424_5004, dco:SAMEA4475696_0781, lph:LPV_1280, lfs:HFV01_24045, lpn:lpg1490, oac:Oscil6304_5106, arp:NIES39_E02730, rhl:LPU83_pLPU83d0820, oxy:HCG48_24790, kgy:EHF36_08190, lpn:lpg1723, lpn:lpg2843, lpu:LPE509_01517, lpn:lpg0136, lpn:lpg0580, lpn:lpg0497, ftu:FTT_0909, lpn:lpg1722, lpn:lpg0486, lpu:LPE509_01654, lpn:lpg0460, lpn:lpg1519, syf:Synpcc7942_2454, lpn:lpg1774, lpu:LPE509_01414, lpn:lpg2010, poc:NCTC13071_00805, lpu:LPE509_01519, lpu:LPE509_01559, lpu:LPE509_01198, lpn:lpg1434, lpn:lpg1674, lpn:lpg0218, lpu:LPE509_01792, lpm:LP6_2201, lpu:LPE509_00732